Results_151006_Aerobic_0.25_iMM904_NADcorrected_1127_FTHFLm_g_m_n_c (tlawrence3/Tasmanian-Devil): Valine, leucine, and isoleucine metabolism
Organism: Saccharomyces cerevisiae S288C
17 reactions and 10 genes.
The model file names no subsystems; reactions are grouped by the subsystem or pathway that their identifiers have in BiGG, VMH, KEGG or MetaCyc, so a group may be only a fragment of its pathway.

- 2_Oxobutanoate + Pyruvate -> S 2 Aceto 2 hydroxybutanoate + CO2 in the mitochondrion. 2 aceto 2 hydroxybutanoate synthase  mitochondrial (EC 2.2.1.6), encoded by ILV6 [YCL009C] and ILV2 [YMR108W].
- S 2 Aceto 2 hydroxybutanoate -> R 2 3 Dihydroxy 3 methylpentanoate in the mitochondrion. Ketol acid reductoisomerase  2 Aceto 2 hydroxybutanoate   mitochondrial (EC 1.1.1.86), encoded by ILV5 [YLR355C].
- R 2 3 Dihydroxy 3 methylpentanoate -> S 3 Methyl 2 oxopentanoate in the mitochondrion. Dihydroxy acid dehydratase  2 3 dihydroxy 3 methylpentanoate   mitochondrial (EC 4.2.1.9), encoded by ILV3 [YJR016C].
- 2_Oxoglutarate + L_Isoleucine <-> S 3 Methyl 2 oxopentanoate + L_Glutamate in the mitochondrion. Isoleucine transaminase  mitochondrial (EC 2.6.1.42), encoded by BAT1 [YHR208W].
- 2 Pyruvate -> S 2 Acetolactate + CO2 in the mitochondrion. Acetolactate synthase  mitochondrial (EC 2.2.1.6), encoded by ILV6 [YCL009C] and ILV2 [YMR108W].
- S 2 Acetolactate -> R 2 3 Dihydroxy 3 methylbutanoate in the mitochondrion. Acetohydroxy acid isomeroreductase  mitochondrial (EC 1.1.1.383, 1.1.1.86), encoded by ILV5 [YLR355C].
- R 2 3 Dihydroxy 3 methylbutanoate -> 3 Methyl 2 oxobutanoate in the mitochondrion. Dihydroxy acid dehydratase  2 3 dihydroxy 3 methylbutanoate   mitochondrial (EC 4.2.1.9), encoded by ILV3 [YJR016C].
- 3 Methyl 2 oxobutanoate + Acetyl_CoA -> 3 Carboxy 3 hydroxy 4 methylpentanoate + Coenzyme_A in the mitochondrion. 2 isopropylmalate synthase  mitochondrial (EC 2.3.3.13), encoded by LEU4 [YNL104C].
- 2_Oxoglutarate + L_Isoleucine <-> S 3 Methyl 2 oxopentanoate + L_Glutamate in the cytosol. Isoleucine transaminase (EC 2.6.1.42), encoded by BAT2 [YJR148W].
- 2_Oxoglutarate + L_Leucine <-> 4 Methyl 2 oxopentanoate + L_Glutamate in the cytosol. Leucine transaminase (EC 2.6.1.42, 2.6.1.6, 2.6.1.67), encoded by BAT2 [YJR148W].
- 2_Oxoglutarate + L_Valine <-> 3 Methyl 2 oxobutanoate + L_Glutamate in the cytosol. Valine transaminase (EC 2.6.1.42, 2.6.1.6), encoded by BAT2 [YJR148W].
- 3 Methyl 2 oxobutanoate + Acetyl_CoA -> 3 Carboxy 3 hydroxy 4 methylpentanoate + Coenzyme_A in the cytosol. 2-isopropylmalate synthase (EC 2.3.3.13), encoded by LEU9 [YOR108W] or LEU4 [YNL104C].
- 2_Isopropylmaleate <-> 3 Carboxy 3 hydroxy 4 methylpentanoate in the cytosol. 2-isopropylmalate hydratase (EC 4.2.1.33), encoded by LEU1 [YGL009C].
- 3 Carboxy 2 hydroxy 4 methylpentanoate -> 3 Carboxy 4 methyl 2 oxopentanoate in the cytosol. 3-isopropylmalate dehydrogenase (EC 1.1.1.85), encoded by LEU2 [YCL018W].
- 3 Carboxy 4 methyl 2 oxopentanoate -> 4 Methyl 2 oxopentanoate + CO2 in the cytosol. 2-Oxo-4-methyl-3-carboxypentanoate decarboxylation (EC 1.1.1.85), encoded by BAT2 [YJR148W].
- 3 Carboxy 2 hydroxy 4 methylpentanoate <-> 2_Isopropylmaleate in the cytosol. 3-isopropylmalate dehydratase (EC 4.2.1.33), encoded by LEU1 [YGL009C].
- 2_Oxoglutarate + L_Valine -> 3 Methyl 2 oxobutanoate + L_Glutamate in the mitochondrion. Valine transaminase  mitochondiral (EC 2.6.1.42, 2.6.1.6), encoded by BAT1 [YHR208W].